Cardiolipin Biosynthesis CL(18:1(9Z)/16:1(9Z)/22:5(7Z,10Z,13Z,16Z,19Z)/18:4(6Z,9Z,12Z,15Z)) (SMP0214385, PW216078)

Organism: Homo sapiens
Category: Metabolite Pathway / Metabolic

Summary:
Cardiolipin (CL) is an important component of the inner mitochondrial membrane where it constitutes about 20% of the total lipid composition. It is essential for the optimal function of numerous enzymes that are involved in mitochondrial energy metabolism (Wikipedia). Cardiolipin biosynthesis occurs mainly in the mitochondria, but there also exists an alternative synthesis route for CDP-diacylglycerol that takes place in the endoplasmic reticulum. This second route may supplement this pathway. All membrane-localized enzymes are coloured dark green in the image. First, dihydroxyacetone phosphate (or glycerone phosphate) from glycolysis is used by the cytosolic enzyme glycerol-3-phosphate dehydrogenase [NAD(+)] to synthesize sn-glycerol 3-phosphate. Second, the mitochondrial outer membrane enzyme glycerol-3-phosphate acyltransferase esterifies an acyl-group to the sn-1 position of sn-glycerol 3-phosphate to form 1-acyl-sn-glycerol 3-phosphate (lysophosphatidic acid or LPA). Third, the enzyme 1-acyl-sn-glycerol-3-phosphate acyltransferase converts LPA into phosphatidic acid (PA or 1,2-diacyl-sn-glycerol 3-phosphate) by esterifying an acyl-group to the sn-2 position of the glycerol backbone. PA is then transferred to the inner mitochondrial membrane to continue cardiolipin synthesis. Fourth, magnesium-dependent phosphatidate cytidylyltransferase catalyzes the conversion of PA into CDP-diacylglycerol. Fifth, CDP-diacylglycerol--glycerol-3-phosphate 3-phosphatidyltransferase synthesizes phosphatidylglycerophosphate (PGP). Sixth, phosphatidylglycerophosphatase and protein-tyrosine phosphatase dephosphorylates PGP to form phosphatidylglycerol (PG). Last, cardiolipin synthase catalyzes the synthesis of cardiolipin by transferring a phosphatidyl group from a second CDP-diacylglycerol to PG. It requires a divalent metal cation cofactor.

Reactions among these elements:
1. Dihydroxyacetone phosphate + NADH => Glycerol 3-phosphate + NAD; enzyme: Glycerol-3-phosphate dehydrogenase [NAD(+)], cytoplasmic (GPD1)
2. Oleoyl-CoA + Glycerol 3-phosphate => Coenzyme A + LysoPA(18:1(9Z)/0:0); enzyme: Glycerol-3-phosphate acyltransferase (GPAM), glycerol-3-phosphate acyltransferase
3. LysoPA(18:1(9Z)/0:0) + Palmitoleyl-CoA => PA(18:1(9Z)/16:1(9Z)) + Coenzyme A; enzyme: 1-Acyl-sn-glycerol-3-phosphate acyltransferase epsilon (AGPAT5)
4. Cytidine triphosphate + PA(18:1(9Z)/16:1(9Z)) => Pyrophosphate + CDP-DG(18:1(9Z)/16:1(9Z)); enzyme: Phosphatidate cytidylyltransferase 2 (CDS2)
5. CDP-DG(18:1(9Z)/16:1(9Z)) + Glycerol 3-phosphate => PGP(18:1(9Z)/16:1(9Z)) + Cytidine monophosphate; enzyme: CDP-diacylglycerol--glycerol-3-phosphate 3-phosphatidyltransferase, mitochondrial (PGS1)

Proteins:
Glycerol-3-phosphate dehydrogenase [NAD(+)], cytoplasmic (GPD1, P21695); 1-Acyl-sn-glycerol-3-phosphate acyltransferase epsilon (AGPAT5, Q9NUQ2); Phosphatidate cytidylyltransferase 2 (CDS2, O95674); CDP-diacylglycerol--glycerol-3-phosphate 3-phosphatidyltransferase, mitochondrial (PGS1, Q32NB8); Phosphatidylglycerophosphatase and protein-tyrosine phosphatase 1 (PTPMT1, Q8WUK0); Cardiolipin synthase (CRLS1, Q9UJA2); Glycerol-3-phosphate acyltransferase

Genes in the diagram:
GPAM

Metabolites:
CDP-DG(18:1(9Z)/16:1(9Z)); Coenzyme A; Cytidine monophosphate; Cytidine triphosphate; Dihydroxyacetone phosphate; Glycerol 3-phosphate; Hydrogen Ion; LysoPA(18:1(9Z)/0:0); NAD; NADH; Oleoyl-CoA; PA(18:1(9Z)/16:1(9Z)); Palmitoleyl-CoA; PG(16:0/16:0); PGP(18:1(9Z)/16:1(9Z)); Phosphate; Pyrophosphate; Water

References:
PMID 16678169, PMID 21173190, PMID 22409430, PMID 16460752, PMID 24549054, PMID 7772607, PMID 14702039, PMID 17974005